Pathway: One carbon pool by folate - Burkholderia multivorans ATCC 17616 (JGI)
KEGG pathway bmu00670
Organism: Burkholderia multivorans ATCC 17616 (JGI) (Prokaryotes > Bacteria > Betaproteobacteria > Burkholderia)
Derived from the reference map by orthology, which does not show that the pathway is active here.
Class: Metabolism > Metabolism of cofactors and vitamins

[C1-unit interconversion, prokaryotes (module M00140, partly present)]
Step 1: Tetrahydrofolate <=> 5,10-Methylenetetrahydrofolate. 5,10-Methylenetetrahydrofolate + Glycine + H2O <=> Tetrahydrofolate + L-Serine (R00945, EC 2.1.2.1). Catalysed by glycine hydroxymethyltransferase: Bmul_2581, Bmul_3546.
Step 2: 5,10-Methylenetetrahydrofolate <=> 5,10-Methenyltetrahydrofolate. 5,10-Methylenetetrahydrofolate + NADP+ <=> 5,10-Methenyltetrahydrofolate + NADPH (R01220, EC 1.5.1.5). Catalysed by methylenetetrahydrofolate dehydrogenase (NADP+) / methenyltetrahydrofolate cyclohydrolase: Bmul_1130.
Step 3: 5,10-Methenyltetrahydrofolate <=> 10-Formyltetrahydrofolate. 5,10-Methenyltetrahydrofolate + H2O <=> 10-Formyltetrahydrofolate + H+ (R01655, EC 3.5.4.9). Catalysed by methylenetetrahydrofolate dehydrogenase (NADP+) / methenyltetrahydrofolate cyclohydrolase: Bmul_1130.
Step 4: 10-Formyltetrahydrofolate <=> Tetrahydrofolate. Reaction R00943. No gene is listed for this step.

[Further reactions]
* 5-Methyltetrahydrofolate <=> Tetrahydrofolate. 5-Methyltetrahydrofolate + L-Homocysteine <=> Tetrahydrofolate + L-Methionine (R00946, EC 2.1.1.13). Catalysed by 5-methyltetrahydrofolate--homocysteine methyltransferase: Bmul_0387, Bmul_0388.
* Tetrahydrofolate <=> 5,10-Methylenetetrahydrofolate. [Protein]-S8-aminomethyldihydrolipoyllysine + Tetrahydrofolate <=> Dihydrolipoylprotein + 5,10-Methylenetetrahydrofolate + Ammonia (R04125, EC 2.1.2.10). Catalysed by glycine cleavage system T protein (aminomethyltransferase): Bmul_0143.
* 5,10-Methylenetetrahydrofolate <=> Dihydrofolate. dUMP + 5,10-Methylenetetrahydrofolate <=> Dihydrofolate + dTMP (R02101, EC 2.1.1.45). Catalysed by thymidylate synthase: Bmul_2218.
* Dihydrofolate <=> Tetrahydrofolate. Tetrahydrofolate + NAD+ <=> Dihydrofolate + NADH + H+ (R00936, EC 1.5.1.3). Catalysed by dihydrofolate reductase: Bmul_2221.
* Dihydrofolate <=> Tetrahydrofolate. Tetrahydrofolate + NADP+ <=> Dihydrofolate + NADPH + H+ (R00939, EC 1.5.1.3). Catalysed by dihydrofolate reductase: Bmul_2221.
* 5,10-Methylenetetrahydrofolate => 5-Methyltetrahydrofolate. 5-Methyltetrahydrofolate + NAD+ <=> 5,10-Methylenetetrahydrofolate + NADH + H+ (R07168, EC 1.5.1.54). Catalysed by methylenetetrahydrofolate reductase (NADH): Bmul_0182.
* 5,10-Methenyltetrahydrofolate => Folinic acid. Folinic acid <=> 5,10-Methenyltetrahydrofolate + H2O (R02300, EC 2.1.2.10). Catalysed by glycine cleavage system T protein (aminomethyltransferase): Bmul_0143.
* Folinic acid => 5,10-Methenyltetrahydrofolate. ATP + Folinic acid + H+ <=> ADP + Orthophosphate + 5,10-Methenyltetrahydrofolate (R02301, EC 6.3.3.2). Catalysed by 5-formyltetrahydrofolate cyclo-ligase: Bmul_3030.
* 5,10-Methenyltetrahydrofolate => Tetrahydrofolate. 5'-Phosphoribosylglycinamide + 5,10-Methenyltetrahydrofolate + H2O <=> 5'-Phosphoribosyl-N-formylglycinamide + Tetrahydrofolate (R04326, EC 2.1.2.2). Catalysed by phosphoribosylglycinamide formyltransferase 1: Bmul_0785.
* 10-Formyltetrahydrofolate => Tetrahydrofolate. 10-Formyltetrahydrofolate + H2O <=> Formate + Tetrahydrofolate (R00944, EC 3.5.1.10). Catalysed by formyltetrahydrofolate deformylase: Bmul_0534, Bmul_3565.
* 10-Formyltetrahydrofolate => Tetrahydrofolate. L-Methionyl-tRNA + 10-Formyltetrahydrofolate <=> Tetrahydrofolate + N-Formylmethionyl-tRNA (R03940, EC 2.1.2.9). Catalysed by methionyl-tRNA formyltransferase: Bmul_3123, Bmul_1412.
* 10-Formyltetrahydrofolate <=> Tetrahydrofolate. 10-Formyltetrahydrofolate + 5'-Phosphoribosylglycinamide <=> Tetrahydrofolate + 5'-Phosphoribosyl-N-formylglycinamide (R04325, EC 2.1.2.2). Catalysed by phosphoribosylglycinamide formyltransferase 1: Bmul_0785.
* 10-Formyltetrahydrofolate <=> Tetrahydrofolate. 10-Formyltetrahydrofolate + 1-(5'-Phosphoribosyl)-5-amino-4-imidazolecarboxamide <=> Tetrahydrofolate + 1-(5'-Phosphoribosyl)-5-formamido-4-imidazolecarboxamide (R04560, EC 2.1.2.3). Catalysed by phosphoribosylaminoimidazolecarboxamide formyltransferase / IMP cyclohydrolase: Bmul_2693.
* Folate => Tetrahydrofolate. Tetrahydrofolate + 2 NAD+ <=> Folate + 2 NADH + 2 H+ (R00937, EC 1.5.1.3). Catalysed by dihydrofolate reductase: Bmul_2221.
* Folate => Tetrahydrofolate. Tetrahydrofolate + 2 NADP+ <=> Folate + 2 NADPH + 2 H+ (R00940, EC 1.5.1.3). Catalysed by dihydrofolate reductase: Bmul_2221.
* Folate <=> Dihydrofolate. Dihydrofolate + NAD+ <=> Folate + NADH + H+ (R02235, EC 1.5.1.3). Catalysed by dihydrofolate reductase: Bmul_2221.
* Folate <=> Dihydrofolate. Dihydrofolate + NADP+ <=> Folate + NADPH + H+ (R02236, EC 1.5.1.3). Catalysed by dihydrofolate reductase: Bmul_2221.

[Modules complete in this genome]
* Tetrahydrofolate biosynthesis, GTP => THF (M00126)
* Betaine biosynthesis, choline => betaine (M00555)
* Glycine cleavage system (M00621)
